Rhodosporidium toruloides-GEM_v1.3.0 (SysBioChalmers/MESBcourse): N-Glycan biosynthesis
Organism: Rhodotorula toruloides NP11
21 reactions and 11 genes.
The model file names no subsystems; reactions are grouped by the subsystem or pathway that their identifiers have in BiGG, VMH, KEGG or MetaCyc, so a group may be only a fragment of its pathway.

- 26.7289 prot_M7XRC2 + GDP-alpha-D-mannose + N,N'-diacetylchitobiosyldiphosphodolichol => beta-D-mannosyldiacetylchitobiosyldiphosphodolichol + GDP in the cytoplasm. beta-1,4 mannosyltransferase (EC 2.4.1.142), encoded by RHTO_08101. Included by getModelFromHomology
- 42.5699 prot_M7XQ21 + CTP + dolichol => CDP + dolichyl phosphate + H+ in the cytoplasm. dolichol kinase (EC 2.7.1.108), encoded by RHTO_00452. Included by getModelFromHomology
- 0.162028 prot_M7WJE8 [cytoplasm] + dolichyl phosphate [cytoplasm] + GDP-alpha-D-mannose [cytoplasm] => dolichyl D-mannosyl phosphate [endoplasmic reticulum] + GDP [cytoplasm]. dolichyl-phosphate D-mannosyltransferase (EC 2.4.1.83), encoded by RHTO_06635. Included by getModelFromHomology
- 11.7898 prot_M7XZX7 [cytoplasm] + dolichyl D-mannosyl phosphate [endoplasmic reticulum] + G10595 [endoplasmic reticulum] => dolichyl phosphate [endoplasmic reticulum] + H+ [endoplasmic reticulum] + G10596 [endoplasmic reticulum]. Alpha-1,2-mannosyltransferase ALG9 (EC 2.4.1.259) (EC 2.4.1.261) (Asparagine-linked glycosylation protein 9) (Dol-P-Man:Man(6)GlcNAc(2)-PP-Dol alpha-1,2-mannosyltransferase) (Dol-P-Man:Man(8)GlcNAc(2)-PP-Dol alpha-1,2-mannosyltransferase), encoded by RHTO_00321. Included by getModelFromHomology
- 10.917 prot_M7XFP4 [cytoplasm] + dolichyl phosphate [endoplasmic reticulum] + UDP-N-acetyl-alpha-D-glucosamine [endoplasmic reticulum] => N-Acetyl-D-glucosaminyldiphosphodolichol [endoplasmic reticulum] + UMP [endoplasmic reticulum]. UDP-N-acetyl-D-glucosamine:dolichyl-phosphate N-acetyl-D-glucosamine phosphotransferase (EC 2.7.8.15), encoded by RHTO_05521. Included by getModelFromHomology
- 10.8332 prot_M7XFP4 [cytoplasm] + N-Acetyl-D-glucosaminyldiphosphodolichol [endoplasmic reticulum] + UMP [endoplasmic reticulum] => dolichyl phosphate [endoplasmic reticulum] + UDP-N-acetyl-alpha-D-glucosamine [endoplasmic reticulum]. UDP-N-acetyl-D-glucosamine:dolichyl-phosphate N-acetyl-D-glucosamine phosphotransferase (reversible) (EC 2.7.8.15), encoded by RHTO_05521. Included by getModelFromHomology
- 23.8646 prot_M7XZX7 [cytoplasm] + dolichyl phosphate [endoplasmic reticulum] + H+ [endoplasmic reticulum] + G10596 [endoplasmic reticulum] => dolichyl D-mannosyl phosphate [endoplasmic reticulum] + G10595 [endoplasmic reticulum]. Alpha-1,2-mannosyltransferase ALG9 (EC 2.4.1.259) (EC 2.4.1.261) (Asparagine-linked glycosylation protein 9) (Dol-P-Man:Man(6)GlcNAc(2)-PP-Dol alpha-1,2-mannosyltransferase) (Dol-P-Man:Man(8)GlcNAc(2)-PP-Dol alpha-1,2-mannosyltransferase) (reversible), encoded by RHTO_00321. Included by getModelFromHomology
- 12.1044 prot_M7WLF3 [cytoplasm] + dolichyl D-mannosyl phosphate [endoplasmic reticulum] + G10596 [endoplasmic reticulum] => dolichyl phosphate [endoplasmic reticulum] + G10597 [endoplasmic reticulum]. Dol-P-Man:Man(7)GlcNAc(2)-PP-Dol alpha-1,6-mannosyltransferase (EC 2.4.1.260) (Asparagine-linked glycosylation protein 12) (Dolichyl-P-Man:Man(7)GlcNAc(2)-PP-dolichyl-alpha-1,6-mannosyltransferase) (Extracellular mutant protein 39) (Mannosyltransferase ALG12), encoded by RHTO_05449. Included by getModelFromHomology
- 18.5768 prot_M7WLF3 [cytoplasm] + dolichyl phosphate [endoplasmic reticulum] + G10597 [endoplasmic reticulum] => dolichyl D-mannosyl phosphate [endoplasmic reticulum] + G10596 [endoplasmic reticulum]. Dol-P-Man:Man(7)GlcNAc(2)-PP-Dol alpha-1,6-mannosyltransferase (EC 2.4.1.260) (Asparagine-linked glycosylation protein 12) (Dolichyl-P-Man:Man(7)GlcNAc(2)-PP-dolichyl-alpha-1,6-mannosyltransferase) (Extracellular mutant protein 39) (Mannosyltransferase ALG12) (reversible), encoded by RHTO_05449. Included by getModelFromHomology
- 11.8097 prot_M7XKZ3 [cytoplasm] + dolichyl phosphate [endoplasmic reticulum] + H+ [endoplasmic reticulum] + G10599 [endoplasmic reticulum] => Dolichyl beta-D-glucosyl phosphate [endoplasmic reticulum] + G10598 [endoplasmic reticulum]. dolichyl beta-D-glucosyl phosphate:D-Glc-alpha-(1->3)-D-Man-alpha-(1->2)-D-Man-alpha-(1->2)-D-Man-alpha-(1->3)-[D-Man-alpha-(1->2)-D-Man-alpha-(1->3)-[D-Man-alpha-(1->2)-D-Man-alpha-(1->6)]-D-Man-alpha-(1->6)]-D-Man-beta-(1->4)-D-GlcNAc-beta-(1->4)-D-GlcNAc-diphosphodolichol alpha-1,3-glucosyltransferase (reversible) (EC 2.4.1.265), encoded by RHTO_02439. Included by getModelFromHomology
- 22.3824 prot_M7XKZ3 [cytoplasm] + Dolichyl beta-D-glucosyl phosphate [endoplasmic reticulum] + G10598 [endoplasmic reticulum] => dolichyl phosphate [endoplasmic reticulum] + H+ [endoplasmic reticulum] + G10599 [endoplasmic reticulum]. dolichyl beta-D-glucosyl phosphate:D-Glc-alpha-(1->3)-D-Man-alpha-(1->2)-D-Man-alpha-(1->2)-D-Man-alpha-(1->3)-[D-Man-alpha-(1->2)-D-Man-alpha-(1->3)-[D-Man-alpha-(1->2)-D-Man-alpha-(1->6)]-D-Man-alpha-(1->6)]-D-Man-beta-(1->4)-D-GlcNAc-beta-(1->4)-D-GlcNAc-diphosphodolichol alpha-1,3-glucosyltransferase (EC 2.4.1.265), encoded by RHTO_02439. Included by getModelFromHomology
- 32.2005 prot_M7WWG0 [cytoplasm] + dolichyl phosphate [endoplasmic reticulum] + UDP-D-glucose [endoplasmic reticulum] => UDP [endoplasmic reticulum] + Dolichyl beta-D-glucosyl phosphate [endoplasmic reticulum]. UDPglucose:dolichyl-phosphate beta-D-glucosyltransferase (EC 2.4.1.117), encoded by RHTO_00715. Included by getModelFromHomology
- 30.1688 prot_M7WWG0 [cytoplasm] + UDP [endoplasmic reticulum] + Dolichyl beta-D-glucosyl phosphate [endoplasmic reticulum] => dolichyl phosphate [endoplasmic reticulum] + UDP-D-glucose [endoplasmic reticulum]. UDPglucose:dolichyl-phosphate beta-D-glucosyltransferase (reversible) (EC 2.4.1.117), encoded by RHTO_00715. Included by getModelFromHomology
- 0.336535 prot_M7XJ24 [cytoplasm] + H2O [endoplasmic reticulum] + G00171 [endoplasmic reticulum] => D-glucose [endoplasmic reticulum] + G00010 [endoplasmic reticulum]. Glucosidase 2 subunit alpha (EC 3.2.1.84) (Alpha-glucosidase II subunit alpha) (Glucosidase II subunit alpha) (Reversal of TOR2 lethality protein 2), encoded by RHTO_06958. Included by getModelFromHomology
- 0.336535 prot_M7XJ24 [cytoplasm] + D-glucose [endoplasmic reticulum] + G00010 [endoplasmic reticulum] => H2O [endoplasmic reticulum] + G00171 [endoplasmic reticulum]. Glucosidase 2 subunit alpha (EC 3.2.1.84) (Alpha-glucosidase II subunit alpha) (Glucosidase II subunit alpha) (Reversal of TOR2 lethality protein 2) (reversible), encoded by RHTO_06958. Included by getModelFromHomology
- 0.336535 prot_M7XJ24 [cytoplasm] + D-glucose [endoplasmic reticulum] + G00011 [endoplasmic reticulum] => H2O [endoplasmic reticulum] + G00010 [endoplasmic reticulum]. Glucosidase 2 subunit alpha (EC 3.2.1.84) (Alpha-glucosidase II subunit alpha) (Glucosidase II subunit alpha) (Reversal of TOR2 lethality protein 2) (reversible), encoded by RHTO_06958. Included by getModelFromHomology
- 0.336535 prot_M7XJ24 [cytoplasm] + H2O [endoplasmic reticulum] + G00010 [endoplasmic reticulum] => D-glucose [endoplasmic reticulum] + G00011 [endoplasmic reticulum]. Glucosidase 2 subunit alpha (EC 3.2.1.84) (Alpha-glucosidase II subunit alpha) (Glucosidase II subunit alpha) (Reversal of TOR2 lethality protein 2), encoded by RHTO_06958. Included by getModelFromHomology
- 2.51221e-06 prot_M7X6L5 [cytoplasm] + 4 H2O [endoplasmic reticulum] + G00011 [endoplasmic reticulum] => G00012 [endoplasmic reticulum] + 4 D-mannose [endoplasmic reticulum]. Endoplasmic reticulum mannosyl-oligosaccharide 1,2-alpha-mannosidase (EC 3.2.1.113) (ER alpha-1,2-mannosidase) (Man(9)-alpha-mannosidase) (EC 3.2.1.-), encoded by RHTO_00429. Included by getModelFromHomology
- 3.42359 prot_M7X6L5 [cytoplasm] + G00012 [endoplasmic reticulum] + 4 D-mannose [endoplasmic reticulum] => 4 H2O [endoplasmic reticulum] + G00011 [endoplasmic reticulum]. Endoplasmic reticulum mannosyl-oligosaccharide 1,2-alpha-mannosidase (EC 3.2.1.113) (ER alpha-1,2-mannosidase) (Man(9)-alpha-mannosidase) (reversible) (EC 3.2.1.-), encoded by RHTO_00429. Included by getModelFromHomology
- 2141.26 prot_M7XAZ3 [cytoplasm] + Protein asparagine [endoplasmic reticulum] + G00008 [endoplasmic reticulum] => H+ [endoplasmic reticulum] + Dolichyl diphosphate [endoplasmic reticulum] + G00009 [endoplasmic reticulum]. Dolichyl-diphosphooligosaccharide--protein glycosyltransferase subunit STT3 (Oligosaccharyl transferase subunit STT3) (EC 2.4.99.18), encoded by RHTO_02269. Included by getModelFromHomology
- 2141.26 prot_M7XAZ3 [cytoplasm] + H+ [endoplasmic reticulum] + Dolichyl diphosphate [endoplasmic reticulum] + G00009 [endoplasmic reticulum] => Protein asparagine [endoplasmic reticulum] + G00008 [endoplasmic reticulum]. Dolichyl-diphosphooligosaccharide--protein glycosyltransferase subunit STT3 (Oligosaccharyl transferase subunit STT3) (EC 2.4.99.18) (reversible), encoded by RHTO_02269. Included by getModelFromHomology

Genes: RHTO_08101, RHTO_00452, RHTO_06635, RHTO_06958, RHTO_05521, RHTO_02269, RHTO_00429, RHTO_00321, RHTO_05449, RHTO_02439, RHTO_00715